Lipopolysaccharide biosynthesis - Acinetobacter sp. NCu2D-2
KEGG pathway aciu00540
Organism: Acinetobacter sp. NCu2D-2 (Prokaryotes > Bacteria > other Gammaproteobacteria > Acinetobacter)
Derived from the reference map by orthology, which does not show that the pathway is active here.
Class: Metabolism > Glycan biosynthesis and metabolism

KDO2-lipid A biosynthesis, Raetz pathway, LpxL-LpxM type (module M00060, partly present)
1. UDP-N-acetyl-alpha-D-glucosamine => UDP-3-O-(3-hydroxytetradecanoyl)-N-acetylglucosamine. (3R)-3-Hydroxytetradecanoyl-[acyl-carrier protein] + UDP-N-acetyl-alpha-D-glucosamine <=> Acyl-carrier protein + UDP-3-O-(3-hydroxytetradecanoyl)-N-acetylglucosamine (R04567, EC 2.3.1.129). Catalysed by UDP-N-acetylglucosamine acyltransferase: A3K93_05295.
2. UDP-3-O-(3-hydroxytetradecanoyl)-N-acetylglucosamine => UDP-3-O-(3-hydroxytetradecanoyl)-D-glucosamine. UDP-3-O-(3-hydroxytetradecanoyl)-N-acetylglucosamine + H2O <=> UDP-3-O-(3-hydroxytetradecanoyl)-D-glucosamine + Acetate (R04587, EC 3.5.1.108). Catalysed by UDP-3-O-[3-hydroxymyristoyl] N-acetylglucosamine deacetylase: A3K93_00150.
3. UDP-3-O-(3-hydroxytetradecanoyl)-D-glucosamine => UDP-2,3-bis(3-hydroxytetradecanoyl)glucosamine. UDP-3-O-(3-hydroxytetradecanoyl)-D-glucosamine + (3R)-3-Hydroxytetradecanoyl-[acyl-carrier protein] <=> UDP-2,3-bis(3-hydroxytetradecanoyl)glucosamine + Acyl-carrier protein (R04550, EC 2.3.1.191). Catalysed by UDP-3-O-[3-hydroxymyristoyl] glucosamine N-acyltransferase: A3K93_05285.
4. UDP-2,3-bis(3-hydroxytetradecanoyl)glucosamine => Lipid X. UDP-2,3-bis(3-hydroxytetradecanoyl)glucosamine + H2O <=> UMP + Lipid X (R04549, EC 3.6.1.54). Catalysed by UDP-2,3-diacylglucosamine hydrolase: A3K93_05470.
5. UDP-2,3-bis(3-hydroxytetradecanoyl)glucosamine + Lipid X => Lipid A disaccharide. UDP-2,3-bis(3-hydroxytetradecanoyl)glucosamine + Lipid X <=> UDP + Lipid A disaccharide (R04606, EC 2.4.1.182). Catalysed by lipid-A-disaccharide synthase: A3K93_06215.
6. Lipid A disaccharide => 2,3,2'3'-Tetrakis(3-hydroxytetradecanoyl)-D-glucosaminyl-1,6-beta-D-glucosamine 1,4'-bisphosphate. ATP + Lipid A disaccharide <=> ADP + 2,3,2'3'-Tetrakis(3-hydroxytetradecanoyl)-D-glucosaminyl-1,6-beta-D-glucosamine 1,4'-bisphosphate (R04657, EC 2.7.1.130). Catalysed by tetraacyldisaccharide 4'-kinase: A3K93_07105.
7. 2,3,2'3'-Tetrakis(3-hydroxytetradecanoyl)-D-glucosaminyl-1,6-beta-D-glucosamine 1,4'-bisphosphate => 3-Deoxy-D-manno-octulosonyl-lipid IV(A). 2,3,2'3'-Tetrakis(3-hydroxytetradecanoyl)-D-glucosaminyl-1,6-beta-D-glucosamine 1,4'-bisphosphate + CMP-3-deoxy-D-manno-octulosonate <=> 3-Deoxy-D-manno-octulosonyl-lipid IV(A) + CMP (R04658, EC 2.4.99.12). Catalysed by 3-deoxy-D-manno-octulosonic-acid transferase: A3K93_00250.
8. 3-Deoxy-D-manno-octulosonyl-lipid IV(A) => KDO2-lipid IVA. 3-Deoxy-D-manno-octulosonyl-lipid IV(A) + CMP-3-deoxy-D-manno-octulosonate <=> KDO2-lipid IVA + CMP (R05074, EC 2.4.99.13). Catalysed by 3-deoxy-D-manno-octulosonic-acid transferase: A3K93_00250.
9. KDO2-lipid IVA => Lauroyl-KDO2-lipid IV(A). Dodecanoyl-[acyl-carrier protein] + KDO2-lipid IVA <=> Lauroyl-KDO2-lipid IV(A) + Acyl-carrier protein (R05146, EC 2.3.1.241). Catalysed by Kdo2-lipid IVA lauroyltransferase/acyltransferase: A3K93_08240, A3K93_01440, A3K93_01985.
10. Lauroyl-KDO2-lipid IV(A) => KDO2-lipid A. Reaction R05075. No gene is listed for this step.

Further reactions
1-Dephospho-KDO2-lipid A => 1-PEtN-KDO2-lipid A. Phosphatidylethanolamine + 1-Dephospho-KDO2-lipid A <=> Diacylglycerol + 1-PEtN-KDO2-lipid A (R12202, EC 2.7.8.43). Catalysed by lipid A ethanolaminephosphotransferase: A3K93_07550.
KDO2-lipid A => KDO2-lipid A 1-(2-aminoethyl diphosphate). Phosphatidylethanolamine + KDO2-lipid A <=> Diacylglycerol + KDO2-lipid A 1-(2-aminoethyl diphosphate) (R11555, EC 2.7.8.43). Catalysed by lipid A ethanolaminephosphotransferase: A3K93_07550.
KDO2-lipid A 1-(2-aminoethyl diphosphate) => KDO2-lipid A 1,4'-bis(2-aminoethyl diphosphate). Phosphatidylethanolamine + KDO2-lipid A 1-(2-aminoethyl diphosphate) <=> Diacylglycerol + KDO2-lipid A 1,4'-bis(2-aminoethyl diphosphate) (R11557, EC 2.7.8.43). Catalysed by lipid A ethanolaminephosphotransferase: A3K93_07550.
D-Arabinose 5-phosphate => 3-Deoxy-D-manno-octulosonate 8-phosphate. 3-Deoxy-D-manno-octulosonate 8-phosphate + Orthophosphate <=> Phosphoenolpyruvate + D-Arabinose 5-phosphate + H2O (R03254, EC 2.5.1.55). Catalysed by 2-dehydro-3-deoxyphosphooctonate aldolase (KDO 8-P synthase): A3K93_06495.
3-Deoxy-D-manno-octulosonate 8-phosphate => 3-Deoxy-D-manno-octulosonate. 3-Deoxy-D-manno-octulosonate 8-phosphate + H2O <=> 3-Deoxy-D-manno-octulosonate + Orthophosphate (R03350, EC 3.1.3.45). Catalysed by 3-deoxy-D-manno-octulosonate 8-phosphate phosphatase (KDO 8-P phosphatase): A3K93_05005.
3-Deoxy-D-manno-octulosonate => CMP-3-deoxy-D-manno-octulosonate. CTP + 3-Deoxy-D-manno-octulosonate <=> Diphosphate + CMP-3-deoxy-D-manno-octulosonate (R03351, EC 2.7.7.38). Catalysed by 3-deoxy-manno-octulosonate cytidylyltransferase (CMP-KDO synthetase): A3K93_07100.
Octadecanoyl-[acyl-carrier protein] + H. pylori KDO2-lipid IVA <=> Stearoyl-KDO2-lipid IVA + Acyl-carrier protein (R12193, EC 2.3.1.-). Catalysed by Kdo2-lipid IVA lauroyltransferase/acyltransferase: A3K93_08240, A3K93_01440, A3K93_01985.
D-Arabinose 5-phosphate <=> D-Ribulose 5-phosphate (R01530, EC 5.3.1.13). Catalysed by arabinose-5-phosphate isomerase: A3K93_05000.
3-Deoxy-D-manno-octulosonyl-lipid IV(A) + CMP-3-deoxy-D-manno-octulosonate <=> Di[3-deoxy-D-manno-octulosonyl]-lipid IV(A) + CMP (R06285, EC 2.4.99.13). Catalysed by 3-deoxy-D-manno-octulosonic-acid transferase: A3K93_00250.
